Carbon fixation pathways in prokaryotes - Burkholderia thailandensis MSMB121
KEGG pathway btd00720
Organism: Burkholderia thailandensis MSMB121 (Prokaryotes > Bacteria > Betaproteobacteria > Burkholderia)
The steps and any description are KEGG's general ones. This genome's genes are matched to them by orthology.
Class: Metabolism > Energy metabolism

Phosphate acetyltransferase-acetate kinase pathway, acetyl-CoA => acetate (module M00579, complete in this genome):
Step 1: Acetyl-CoA <=> Acetyl phosphate. Acetyl-CoA + Orthophosphate <=> CoA + Acetyl phosphate (R00230, EC 2.3.1.8). Catalysed by phosphate acetyltransferase: BTI_5038.
Step 2: Acetyl phosphate <=> Acetate. ATP + Acetate <=> ADP + Acetyl phosphate (R00315, EC 2.7.2.1). Catalysed by acetate kinase: ackA (BTI_5037).

Reductive citrate cycle (Arnon-Buchanan cycle) (module M00173, partly present):
Step 1: Acetyl-CoA => Pyruvate. Reaction R01196 or R10866. No gene is listed for this step.
Step 2: Pyruvate => Phosphoenolpyruvate. ATP + Pyruvate + H2O <=> AMP + Phosphoenolpyruvate + Orthophosphate (R00199, EC 2.7.9.2). Catalysed by pyruvate, water dikinase: ppsA (BTI_1489).
Step 3: Phosphoenolpyruvate => Oxaloacetate. Orthophosphate + Oxaloacetate <=> H2O + Phosphoenolpyruvate + CO2 (R00345, EC 4.1.1.31). Catalysed by phosphoenolpyruvate carboxylase: BTI_2819.
Step 4: Oxaloacetate => (S)-Malate. (S)-Malate + NAD+ <=> Oxaloacetate + NADH + H+ (R00342, EC 1.1.1.37). Catalysed by malate dehydrogenase: mdh (BTI_4233).
Step 5: (S)-Malate <=> Fumarate. (S)-Malate <=> Fumarate + H2O (R01082, EC 4.2.1.2). Catalysed by fumarate hydratase, class I: BTI_4350; fumarate hydratase, class II: fumC (BTI_1156).
Step 6: Fumarate <=> Succinate. Quinone + Succinate <=> Hydroquinone + Fumarate (R02164, EC 1.3.5.1). Catalysed by succinate dehydrogenase flavoprotein subunit: sdhA (BTI_4229); succinate dehydrogenase iron-sulfur subunit: BTI_4228; succinate dehydrogenase cytochrome b subunit: sdhC (BTI_4231); succinate dehydrogenase membrane anchor subunit: sdhD (BTI_4230).
Step 7: Succinate => Succinyl-CoA. ATP + Succinate + CoA <=> ADP + Orthophosphate + Succinyl-CoA (R00405, EC 6.2.1.5). Catalysed by succinyl-CoA synthetase alpha subunit: sucD (BTI_3040); succinyl-CoA synthetase beta subunit: sucC (BTI_3041).
Step 8: Succinyl-CoA => 2-Oxoglutarate. Reaction R01197. No gene is listed for this step.
Step 9: 2-Oxoglutarate => Isocitrate. Isocitrate + NADP+ <=> 2-Oxoglutarate + CO2 + NADPH + H+ (R00267, EC 1.1.1.42). Catalysed by isocitrate dehydrogenase: icd (BTI_2921).
Step 10: Isocitrate => cis-Aconitate. Isocitrate <=> cis-Aconitate + H2O (R01900, EC 4.2.1.3). Catalysed by aconitate hydratase: acnA (BTI_4237).
Step 11: cis-Aconitate => Citrate. Citrate <=> cis-Aconitate + H2O (R01325, EC 4.2.1.3). Catalysed by aconitate hydratase: acnA.
Step 12: Citrate => (3S)-Citryl-CoA. Reaction R01322. No gene is listed for this step.
Step 13: (3S)-Citryl-CoA => Oxaloacetate + Acetyl-CoA. Reaction R00354. No gene is listed for this step.

Further reactions:
Acetyl-CoA => Malonyl-CoA. ATP + Acetyl-CoA + HCO3- <=> ADP + Orthophosphate + Malonyl-CoA (R00742, EC 6.4.1.2). Catalysed by acetyl-CoA carboxylase, biotin carboxylase subunit: accC (BTI_624); acetyl-CoA carboxylase carboxyl transferase subunit alpha: accA (BTI_1397), accA (BTI_5559); acetyl-CoA carboxylase carboxyl transferase subunit beta: accD (BTI_4208); acetyl-CoA carboxylase biotin carboxyl carrier protein: accB (BTI_625).
3-Methylfumaryl-CoA => (3S)-Citramalyl-CoA. 3-Methylfumaryl-CoA + H2O <=> (3S)-Citramalyl-CoA (R09282, EC 4.2.1.153). Catalysed by 3-methylfumaryl-CoA hydratase: BTI_2432.
Acetoacetyl-CoA => Acetyl-CoA. 2 Acetyl-CoA <=> CoA + Acetoacetyl-CoA (R00238, EC 2.3.1.9). Catalysed by acetyl-CoA C-acetyltransferase: BTI_1749, BTI_1755, BTI_3361, BTI_65.
10-Formyltetrahydrofolate => 5,10-Methenyltetrahydrofolate. 5,10-Methenyltetrahydrofolate + H2O <=> 10-Formyltetrahydrofolate + H+ (R01655, EC 3.5.4.9). Catalysed by methylenetetrahydrofolate dehydrogenase (NADP+) / methenyltetrahydrofolate cyclohydrolase: BTI_1331.
5,10-Methenyltetrahydrofolate => 5,10-Methylenetetrahydrofolate. 5,10-Methylenetetrahydrofolate + NADP+ <=> 5,10-Methenyltetrahydrofolate + NADPH (R01220, EC 1.5.1.5). Catalysed by methylenetetrahydrofolate dehydrogenase (NADP+) / methenyltetrahydrofolate cyclohydrolase: BTI_1331.
5,10-Methylenetetrahydrofolate => 5-Methyltetrahydrofolate. 5-Methyltetrahydrofolate + NAD+ <=> 5,10-Methylenetetrahydrofolate + NADH + H+ (R07168, EC 1.5.1.54). Catalysed by methylenetetrahydrofolate reductase (NADH): metF (BTI_267).
Acetate => Acetyl-CoA. ATP + Acetate + CoA <=> AMP + Diphosphate + Acetyl-CoA (R00235, EC 6.2.1.1). Catalysed by acetyl-CoA synthetase: BTI_2454, acs (BTI_4347), BTI_5431.

Modules complete in this genome:
Phosphate acetyltransferase-acetate kinase pathway, acetyl-CoA => acetate (M00579)
